One subsystem of Pseudomonas putida KT2440 merged with RP_model_1_4 (brsynth/rptools), a genome-scale metabolic model of Pseudomonas putida KT2440: 9 reactions and 7 genes.

- L-valine + 2-oxoglutarate <-> 3-methyl-2-oxobutanoate + L-glutamate in the cytoplasm. R16FBD0E6 (EC 2.6.1.42, 2.6.1.6), encoded by Q88H54_PSEPK.
- H2O + acetyl-CoA + 3-methyl-2-oxobutanoate -> H(+) + CoA + (2S)-2-isopropylmalate in the cytoplasm. RA6731F75 (EC 2.3.3.13), encoded by LEU1_PSEPK.
- 2-isopropylmaleate + H2O <-> (2S)-2-isopropylmalate in the cytoplasm. RE4B00DB4 (EC 4.2.1.33), encoded by LEUC_PSEPK and LEUD_PSEPK.
- L-leucine + 2-oxoglutarate <-> 4-methyl-2-oxopentanoate + L-glutamate in the cytoplasm. R39997F27 (EC 2.6.1.42, 2.6.1.6, 2.6.1.67), encoded by Q88H54_PSEPK.
- 2-oxoglutarate + L-isoleucine <-> (S)-3-methyl-2-oxopentanoate + L-glutamate in the cytoplasm. R910B980C (EC 2.6.1.42), encoded by Q88H54_PSEPK.
- L-threonine -> NH4(+) + 2-oxobutanoate in the cytoplasm. R32A68C5A (EC 4.3.1.19), encoded by Q88CN1_PSEPK or Q88HB4_PSEPK.
- H(+) + NADH + (2S)-2-isopropyl-3-oxosuccinate <-> NAD(+) + (2R,3S)-3-isopropylmalate in the cytoplasm. R632A298A (EC 1.1.1.85), encoded by LEU3_PSEPK.
- 2-isopropylmaleate + H2O <-> (2R,3S)-3-isopropylmalate in the cytoplasm. RCB2E3D7A (EC 4.2.1.33), encoded by LEUC_PSEPK and LEUD_PSEPK.
- H(+) + (2S)-2-isopropyl-3-oxosuccinate -> CO2 + 4-methyl-2-oxopentanoate in the cytoplasm. R8F26F3B4 (EC 1.1.1.85), no gene assigned.

Subsystem: seed:Branched-Chain Amino Acid Biosynthesis